# Metabolic pathways - Spiribacter roseus (part 4 of 6)
KEGG pathway sros01100
Organism: Spiribacter roseus (Prokaryotes > Bacteria > other Gammaproteobacteria > Spiribacter)
Genes are placed on KEGG's reference pathway by orthology. The organism may not use every step.

Formaldehyde assimilation, serine pathway (module M00346, partly present)
Step 9: L-Malyl-CoA <=> Glyoxylate. Reaction R00473. No gene is listed for this step.
Step 10: Glyoxylate <=> Glycine. Reaction R00588. No gene is listed for this step.

De novo pyrimidine biosynthesis, glutamine (+ PRPP) => UMP (module M00051, partly present)
Step 1: L-Glutamine <=> Carbamoyl phosphate. 2 ATP + L-Glutamine + HCO3- + H2O <=> 2 ADP + Orthophosphate + L-Glutamate + Carbamoyl phosphate (R00575, EC 6.3.5.5). Catalysed by carbamoyl-phosphate synthase large subunit: BBH56_02285; carbamoyl-phosphate synthase small subunit: BBH56_02280.
Step 2: Carbamoyl phosphate <=> N-Carbamoyl-L-aspartate. Carbamoyl phosphate + L-Aspartate <=> Orthophosphate + N-Carbamoyl-L-aspartate (R01397, EC 2.1.3.2). Catalysed by aspartate carbamoyltransferase catalytic subunit: BBH56_00755.
Step 3: N-Carbamoyl-L-aspartate <=> (S)-Dihydroorotate. (S)-Dihydroorotate + H2O <=> N-Carbamoyl-L-aspartate (R01993, EC 3.5.2.3). Catalysed by dihydroorotase: BBH56_00750, BBH56_01585.
Step 4: (S)-Dihydroorotate <=> Orotate. (S)-Dihydroorotate + Quinone <=> Orotate + Hydroquinone (R01868, EC 1.3.5.2). Catalysed by dihydroorotate dehydrogenase: BBH56_04155.
Step 5: Orotate + 5-Phospho-alpha-D-ribose 1-diphosphate <=> Orotidine 5'-phosphate. Orotidine 5'-phosphate + Diphosphate <=> Orotate + 5-Phospho-alpha-D-ribose 1-diphosphate (R01870, EC 2.4.2.10). Catalysed by orotate phosphoribosyltransferase: BBH56_00205.
Step 6: Orotidine 5'-phosphate <=> UMP. Orotidine 5'-phosphate <=> UMP + CO2 (R00965, EC 4.1.1.23). Catalysed by orotidine-5'-phosphate decarboxylase: BBH56_02645.

Pyrimidine deoxyribonucleotide biosynthesis, UDP => dTTP (module M00938, partly present)
Step 1: UDP <=> dUDP. Reaction R02018 (BBH56_06235), as in step 7 of module M00053.
Step 2: dUDP <=> dUTP. Reaction R02331 (BBH56_02205), as in step 8 of module M00053.
Step 3: dUTP <=> dUMP. dUTP + H2O <=> dUMP + Diphosphate (R02100, EC 3.6.1.23). Catalysed by dUTP diphosphatase: BBH56_00230.
Step 4: dUMP <=> dTMP. dUMP + 5,10-Methylenetetrahydrofolate <=> Dihydrofolate + dTMP (R02101, EC 2.1.1.45). Catalysed by thymidylate synthase: BBH56_08425.
Step 5: dTMP <=> dTDP. ATP + dTMP <=> ADP + dTDP (R02094, EC 2.7.4.9). Catalysed by dTMP kinase: BBH56_03915.
Step 6: dTDP <=> dTTP. ATP + dTDP <=> ADP + dTTP (R02093, EC 2.7.4.6). Catalysed by nucleoside-diphosphate kinase: BBH56_02205.

Pyridoxal phosphate biosynthesis, erythrose-4P => pyridoxal-P (module M00124, partly present)
Step 1: D-Erythrose 4-phosphate <=> 4-Phospho-D-erythronate. Reaction R01825. No gene is listed for this step.
Step 2: 4-Phospho-D-erythronate <=> 2-Oxo-3-hydroxy-4-phosphobutanoate. Reaction R04210. No gene is listed for this step.
Step 3: 2-Oxo-3-hydroxy-4-phosphobutanoate <=> O-Phospho-4-hydroxy-L-threonine. O-Phospho-4-hydroxy-L-threonine + 2-Oxoglutarate <=> 2-Oxo-3-hydroxy-4-phosphobutanoate + L-Glutamate (R05085, EC 2.6.1.52). Catalysed by phosphoserine aminotransferase: BBH56_02595.
Step 4: O-Phospho-4-hydroxy-L-threonine <=> 2-Amino-3-oxo-4-phosphonooxybutyrate. O-Phospho-4-hydroxy-L-threonine + NAD+ <=> 2-Amino-3-oxo-4-phosphonooxybutyrate + NADH + H+ (R05681, EC 1.1.1.262). Catalysed by 4-hydroxythreonine-4-phosphate dehydrogenase: BBH56_07225.
Step 5: 2-Amino-3-oxo-4-phosphonooxybutyrate <=> 3-Amino-2-oxopropyl phosphate. 2-Amino-3-oxo-4-phosphonooxybutyrate <=> 3-Amino-2-oxopropyl phosphate + CO2 (R07406, EC 1.1.1.262). Catalysed by 4-hydroxythreonine-4-phosphate dehydrogenase: BBH56_07225.
Step 6: 3-Amino-2-oxopropyl phosphate <=> Pyridoxine phosphate. 3-Amino-2-oxopropyl phosphate + 1-Deoxy-D-xylulose 5-phosphate <=> Pyridoxine phosphate + Orthophosphate + 2 H2O (R05838, EC 2.6.99.2). Catalysed by pyridoxine 5-phosphate synthase: BBH56_05380.
Step 7: Pyridoxine phosphate <=> Pyridoxal phosphate. Pyridoxine phosphate + Oxygen <=> Hydrogen peroxide + Pyridoxal phosphate (R00278, EC 1.4.3.5). Catalysed by pyridoxamine 5'-phosphate oxidase: BBH56_02250, BBH56_02710.

Ectoine biosynthesis, aspartate => ectoine (module M00033, partly present)
Step 1: L-Aspartate <=> 4-Phospho-L-aspartate. Reaction R00480 (BBH56_03430), as in step 1 of module M00016.
Step 2: 4-Phospho-L-aspartate <=> L-Aspartate 4-semialdehyde. Reaction R02291 (BBH56_06485), as in step 2 of module M00016.
Step 3: L-Aspartate 4-semialdehyde <=> L-2,4-Diaminobutanoate. Reaction R06977. No gene is listed for this step.
Step 4: L-2,4-Diaminobutanoate <=> N(gamma)-Acetyldiaminobutyrate. L-2,4-Diaminobutanoate + Acetyl-CoA <=> N(gamma)-Acetyldiaminobutyrate + CoA (R06978, EC 2.3.1.178). Catalysed by L-2,4-diaminobutyric acid acetyltransferase: BBH56_06155.
Step 5: N(gamma)-Acetyldiaminobutyrate <=> Ectoine. N(gamma)-Acetyldiaminobutyrate <=> H2O + Ectoine (R06979, EC 4.2.1.108). Catalysed by L-ectoine synthase: ectC (BBH56_06160).

Pantothenate biosynthesis, valine/L-aspartate => pantothenate (module M00119, partly present)
Step 1: L-Valine <=> 3-Methyl-2-oxobutanoic acid. Reaction R01214 (BBH56_09220), as in step 5 of module M00019.
Step 2: 3-Methyl-2-oxobutanoic acid <=> 2-Dehydropantoate. 5,10-Methylenetetrahydrofolate + 3-Methyl-2-oxobutanoic acid + H2O <=> Tetrahydrofolate + 2-Dehydropantoate (R01226, EC 2.1.2.11). Catalysed by 3-methyl-2-oxobutanoate hydroxymethyltransferase: BBH56_01820.
Step 3: 2-Dehydropantoate <=> (R)-Pantoate. Reaction R02472. No gene is listed for this step.
Step 4: New starting compound: L-Aspartate <=> beta-Alanine. L-Aspartate <=> beta-Alanine + CO2 (R00489, EC 4.1.1.11, 4.1.1.15). Catalysed by aspartate 1-decarboxylase: BBH56_04805; glutamate decarboxylase: BBH56_01925.
Step 5: (R)-Pantoate + beta-Alanine <=> Pantothenate. ATP + (R)-Pantoate + beta-Alanine <=> AMP + Diphosphate + Pantothenate (R02473, EC 6.3.2.1). Catalysed by pantoate--beta-alanine ligase: BBH56_01825.

Molybdenum cofactor biosynthesis, GTP => molybdenum cofactor (module M00880, partly present)
Step 1: GTP <=> (8S)-3',8-Cyclo-7,8-dihydroguanosine 5'-triphosphate. GTP + S-Adenosyl-L-methionine + Reduced acceptor <=> (8S)-3',8-Cyclo-7,8-dihydroguanosine 5'-triphosphate + 5'-Deoxyadenosine + L-Methionine + Acceptor (R09394, EC 4.1.99.22). Catalysed by GTP 3',8-cyclase: BBH56_08890.
Step 2: (8S)-3',8-Cyclo-7,8-dihydroguanosine 5'-triphosphate <=> Precursor Z. (8S)-3',8-Cyclo-7,8-dihydroguanosine 5'-triphosphate + H2O <=> Precursor Z + Diphosphate (R11372, EC 4.6.1.17). Catalysed by cyclic pyranopterin monophosphate synthase: BBH56_04070.
Step 3: Precursor Z <=> Molybdopterin. Reaction R09395. No gene is listed for this step.
Step 4: Molybdopterin <=> Adenylated molybdopterin. ATP + Molybdopterin <=> Diphosphate + Adenylated molybdopterin (R09726, EC 2.7.7.75). Catalysed by molybdopterin adenylyltransferase: BBH56_00900.
Step 5: Adenylated molybdopterin <=> Molybdoenzyme molybdenum cofactor. Adenylated molybdopterin + Molybdate <=> Molybdoenzyme molybdenum cofactor + AMP + H2O (R09735, EC 2.10.1.1). Catalysed by molybdopterin molybdotransferase: BBH56_05710.

Hydroxyproline degradation, trans-4-hydroxy-L-proline => 2-oxoglutarate (module M00948, partly present)
Step 1: Hydroxyproline <=> cis-4-Hydroxy-D-proline (R03296, EC 5.1.1.8). Catalysed by 4-hydroxyproline epimerase: BBH56_00070.
Step 2: cis-4-Hydroxy-D-proline <=> 1-Pyrroline-4-hydroxy-2-carboxylate. cis-4-Hydroxy-D-proline + Acceptor <=> 1-Pyrroline-4-hydroxy-2-carboxylate + Reduced acceptor (R11428, EC 1.5.99.-). Catalysed by D-hydroxyproline dehydrogenase subunit gamma: BBH56_00125.
Step 3: 1-Pyrroline-4-hydroxy-2-carboxylate <=> 2,5-Dioxopentanoate. 1-Pyrroline-4-hydroxy-2-carboxylate + H2O <=> 2,5-Dioxopentanoate + Ammonia (R02280, EC 3.5.4.22). Catalysed by 1-pyrroline-4-hydroxy-2-carboxylate deaminase: BBH56_00075.
Step 4: 2,5-Dioxopentanoate <=> 2-Oxoglutarate. 2,5-Dioxopentanoate + NADP+ + H2O <=> 2-Oxoglutarate + NADPH + H+ (R00264, EC 1.2.1.26). Catalysed by 2,5-dioxopentanoate dehydrogenase: BBH56_00060.

Adenine ribonucleotide degradation, AMP => Urate (module M00958, partly present)
Step 1: AMP <=> IMP. Reaction R00181. No gene is listed for this step.
Step 2: IMP <=> Inosine. IMP + H2O <=> Inosine + Orthophosphate (R01126, EC 3.1.3.5). Catalysed by 5'/3'-nucleotidase: BBH56_04225.
Step 3: From the substrate of step 1: AMP <=> Adenosine. AMP + H2O <=> Adenosine + Orthophosphate (R00183, EC 3.1.3.5). Catalysed by 5'/3'-nucleotidase: BBH56_04225.
Step 4: Adenosine <=> Inosine. Adenosine + H2O <=> Inosine + Ammonia (R01560, EC 3.5.4.4). Catalysed by purine-nucleoside/S-methyl-5'-thioadenosine phosphorylase / adenosine deaminase: BBH56_01140.
Step 5: Inosine <=> Hypoxanthine. Inosine + Orthophosphate <=> Hypoxanthine + alpha-D-Ribose 1-phosphate (R01863, EC 2.4.2.1). Catalysed by purine-nucleoside phosphorylase: BBH56_07335; purine-nucleoside/S-methyl-5'-thioadenosine phosphorylase / adenosine deaminase: BBH56_01140.
Step 6: Hypoxanthine <=> Xanthine. Reaction R01768 or R01769. No gene is listed for this step.
Step 7: Xanthine <=> Urate. Reaction R02103 or R02107. No gene is listed for this step.

Tyrosine biosynthesis, chorismate => HPP => tyrosine (module M00025, partly present)
Step 1: Chorismate <=> Prephenate (R01715, EC 5.4.99.5). Catalysed by chorismate mutase / prephenate dehydratase: BBH56_02605.
Step 2: Prephenate <=> 3-(4-Hydroxyphenyl)pyruvate. Prephenate + NAD+ <=> 3-(4-Hydroxyphenyl)pyruvate + CO2 + NADH + H+ (R01728, EC 1.3.1.12). Catalysed by prephenate dehydrogenase: BBH56_02610.
Step 3: 3-(4-Hydroxyphenyl)pyruvate <=> L-Tyrosine. L-Tyrosine + 2-Oxoglutarate <=> 3-(4-Hydroxyphenyl)pyruvate + L-Glutamate (R00734, EC 2.6.1.1, 2.6.1.9). Catalysed by aspartate aminotransferase: BBH56_02720; histidinol-phosphate aminotransferase: BBH56_05790.

C10-C20 isoprenoid biosynthesis, bacteria (module M00364, partly present)
Step 1: Dimethylallyl diphosphate + Isopentenyl diphosphate <=> Geranyl diphosphate. Dimethylallyl diphosphate + Isopentenyl diphosphate <=> Diphosphate + Geranyl diphosphate (R01658, EC 2.5.1.1). Catalysed by farnesyl diphosphate synthase: BBH56_06570; geranylgeranyl diphosphate synthase, type II: BBH56_04780.
Step 2: Geranyl diphosphate + Isopentenyl diphosphate <=> trans,trans-Farnesyl diphosphate. Geranyl diphosphate + Isopentenyl diphosphate <=> Diphosphate + trans,trans-Farnesyl diphosphate (R02003, EC 2.5.1.10). Catalysed by farnesyl diphosphate synthase: BBH56_06570; geranylgeranyl diphosphate synthase, type II: BBH56_04780.
Step 3: trans,trans-Farnesyl diphosphate + Isopentenyl diphosphate <=> Geranylgeranyl diphosphate. trans,trans-Farnesyl diphosphate + Isopentenyl diphosphate <=> Diphosphate + Geranylgeranyl diphosphate (R02061, EC 2.5.1.29). Catalysed by geranylgeranyl diphosphate synthase, type II: BBH56_04780.

CMP-KDO biosynthesis, ribulose-5P => CMP-KDO (module M00063, partly present)
Step 1: D-Ribulose 5-phosphate <=> D-Arabinose 5-phosphate. D-Arabinose 5-phosphate <=> D-Ribulose 5-phosphate (R01530, EC 5.3.1.13). Catalysed by arabinose-5-phosphate isomerase: BBH56_06995.
Step 2: D-Arabinose 5-phosphate <=> 3-Deoxy-D-manno-octulosonate 8-phosphate. 3-Deoxy-D-manno-octulosonate 8-phosphate + Orthophosphate <=> Phosphoenolpyruvate + D-Arabinose 5-phosphate + H2O (R03254, EC 2.5.1.55). Catalysed by 2-dehydro-3-deoxyphosphooctonate aldolase (KDO 8-P synthase): BBH56_04260.
Step 3: 3-Deoxy-D-manno-octulosonate 8-phosphate <=> 3-Deoxy-D-manno-octulosonate. Reaction R03350. No gene is listed for this step.
Step 4: 3-Deoxy-D-manno-octulosonate <=> CMP-3-deoxy-D-manno-octulosonate. CTP + 3-Deoxy-D-manno-octulosonate <=> Diphosphate + CMP-3-deoxy-D-manno-octulosonate (R03351, EC 2.7.7.38). Catalysed by 3-deoxy-manno-octulosonate cytidylyltransferase (CMP-KDO synthetase): BBH56_03995.

C1-unit interconversion, prokaryotes (module M00140, partly present)
Step 1: Tetrahydrofolate <=> 5,10-Methylenetetrahydrofolate. Reaction R00945 (glyA), as in step 1 of module M00346.
Step 2: 5,10-Methylenetetrahydrofolate <=> 5,10-Methenyltetrahydrofolate. 5,10-Methylenetetrahydrofolate + NADP+ <=> 5,10-Methenyltetrahydrofolate + NADPH (R01220, EC 1.5.1.5). Catalysed by methylenetetrahydrofolate dehydrogenase (NADP+) / methenyltetrahydrofolate cyclohydrolase: BBH56_01985.
Step 3: 5,10-Methenyltetrahydrofolate <=> 10-Formyltetrahydrofolate. 5,10-Methenyltetrahydrofolate + H2O <=> 10-Formyltetrahydrofolate + H+ (R01655, EC 3.5.4.9). Catalysed by methylenetetrahydrofolate dehydrogenase (NADP+) / methenyltetrahydrofolate cyclohydrolase: BBH56_01985.
Step 4: 10-Formyltetrahydrofolate <=> Tetrahydrofolate. Reaction R00943. No gene is listed for this step.

Isoleucine biosynthesis, pyruvate => 2-oxobutanoate (module M00535, partly present)
Step 1: Pyruvate <=> (R)-2-Methylmalate. Reaction R07399. No gene is listed for this step.
Step 2: (R)-2-Methylmalate <=> 2-Methylmaleate. (R)-2-Methylmalate <=> 2-Methylmaleate + H2O (R03896, EC 4.2.1.35). Catalysed by 3-isopropylmalate/(R)-2-methylmalate dehydratase large subunit: BBH56_06500; 3-isopropylmalate/(R)-2-methylmalate dehydratase small subunit: BBH56_06495.
Step 3: 2-Methylmaleate <=> D-erythro-3-Methylmalate. 2-Methylmaleate + H2O <=> D-erythro-3-Methylmalate (R03898, EC 4.2.1.35). Catalysed by 3-isopropylmalate/(R)-2-methylmalate dehydratase large subunit: BBH56_06500; 3-isopropylmalate/(R)-2-methylmalate dehydratase small subunit: BBH56_06495.
Step 4: D-erythro-3-Methylmalate <=> 2-Oxobutanoate. 2-Oxobutanoate + CO2 + NADH + H+ <=> D-erythro-3-Methylmalate + NAD+ (R00994, EC 1.1.1.85). Catalysed by 3-isopropylmalate dehydrogenase: BBH56_06490.

Thiamine biosynthesis, archaea, AIR (+ NAD+) => TMP/TPP (module M00896, partly present)
Step 1: Glycine + NAD+ <=> ADP-5-ethyl-4-methylthiazole-2-carboxylate. Reaction R12026. No gene is listed for this step.
Step 2: ADP-5-ethyl-4-methylthiazole-2-carboxylate <=> 2-(2-Carboxy-4-methylthiazol-5-yl)ethyl phosphate. Reaction R10711. No gene is listed for this step.
Step 3: New starting compound: Aminoimidazole ribotide <=> 4-Amino-2-methyl-5-(phosphooxymethyl)pyrimidine. Reaction R03472. No gene is listed for this step.
Step 4: 4-Amino-2-methyl-5-(phosphooxymethyl)pyrimidine <=> 4-Amino-5-hydroxymethyl-2-methylpyrimidine diphosphate. ATP + 4-Amino-2-methyl-5-(phosphooxymethyl)pyrimidine <=> ADP + 4-Amino-5-hydroxymethyl-2-methylpyrimidine diphosphate (R04509, EC 2.7.4.7). Catalysed by hydroxymethylpyrimidine/phosphomethylpyrimidine kinase: BBH56_04105.
Step 5: 4-Amino-5-hydroxymethyl-2-methylpyrimidine diphosphate + 2-(2-Carboxy-4-methylthiazol-5-yl)ethyl phosphate <=> Thiamin monophosphate. 4-Amino-5-hydroxymethyl-2-methylpyrimidine diphosphate + 2-(2-Carboxy-4-methylthiazol-5-yl)ethyl phosphate <=> Thiamin monophosphate + Diphosphate + CO2 (R10712, EC 2.5.1.3). Catalysed by thiamine-phosphate pyrophosphorylase: BBH56_07940.
Step 6: Thiamin monophosphate <=> Thiamin diphosphate. ATP + Thiamin monophosphate <=> ADP + Thiamin diphosphate (R00617, EC 2.7.4.16). Catalysed by thiamine-monophosphate kinase: BBH56_01510.

Thiamine salvage pathway, HMP/HET => TMP (module M00899, partly present)
Step 1: 5-(2-Hydroxyethyl)-4-methylthiazole <=> 4-Methyl-5-(2-phosphooxyethyl)thiazole. Reaction R04448. No gene is listed for this step.
Step 2: New starting compound: 4-Amino-5-hydroxymethyl-2-methylpyrimidine <=> 4-Amino-2-methyl-5-(phosphooxymethyl)pyrimidine. ATP + 4-Amino-5-hydroxymethyl-2-methylpyrimidine <=> ADP + 4-Amino-2-methyl-5-(phosphooxymethyl)pyrimidine (R03471, EC 2.7.1.49). Catalysed by hydroxymethylpyrimidine/phosphomethylpyrimidine kinase: BBH56_04105.
Step 3: 4-Amino-2-methyl-5-(phosphooxymethyl)pyrimidine <=> 4-Amino-5-hydroxymethyl-2-methylpyrimidine diphosphate. Reaction R04509 (BBH56_04105), as in step 4 of module M00896.
Step 4: 4-Amino-5-hydroxymethyl-2-methylpyrimidine diphosphate + 4-Methyl-5-(2-phosphooxyethyl)thiazole <=> Thiamin monophosphate. 4-Amino-5-hydroxymethyl-2-methylpyrimidine diphosphate + 4-Methyl-5-(2-phosphooxyethyl)thiazole <=> Diphosphate + Thiamin monophosphate (R03223, EC 2.5.1.3). Catalysed by thiamine-phosphate pyrophosphorylase: BBH56_07940.

Methionine degradation (module M00035, partly present)
Step 1: L-Methionine <=> S-Adenosyl-L-methionine. Orthophosphate + Diphosphate + S-Adenosyl-L-methionine <=> ATP + L-Methionine + H2O (R00177, EC 2.5.1.6). Catalysed by S-adenosylmethionine synthetase: BBH56_00835.
Step 2: S-Adenosyl-L-methionine <=> S-Adenosyl-L-homocysteine. Reaction R04858. No gene is listed for this step.
Step 3: S-Adenosyl-L-homocysteine <=> L-Homocysteine. S-Adenosyl-L-homocysteine + H2O <=> Adenosine + L-Homocysteine (R00192, EC 3.13.2.1). Catalysed by adenosylhomocysteinase: BBH56_00830.
Step 4: L-Serine + L-Homocysteine <=> L-Cystathionine. Reaction R01290. No gene is listed for this step.

Guanine ribonucleotide degradation, GMP => Urate (module M00959, partly present)
Step 1: GMP <=> Guanosine. GMP + H2O <=> Guanosine + Orthophosphate (R01227, EC 3.1.3.5). Catalysed by 5'/3'-nucleotidase: BBH56_04225.
Step 2: Guanosine <=> Guanine. Guanosine + Orthophosphate <=> Guanine + alpha-D-Ribose 1-phosphate (R02147, EC 2.4.2.1). Catalysed by purine-nucleoside phosphorylase: BBH56_07335; purine-nucleoside/S-methyl-5'-thioadenosine phosphorylase / adenosine deaminase: BBH56_01140.
Step 3: Guanine <=> Xanthine. Reaction R01676. No gene is listed for this step.
Step 4: Xanthine <=> Urate. Reaction R02103 or R02107. No gene is listed for this step.

GDP-DDmanHep biosynthesis, sedoheptulose-7P => GDP-DDmanHep (module M01028, partly present)
Step 1: Sedoheptulose 7-phosphate <=> D-glycero-alpha-D-manno-Heptose 7-phosphate (R09769, EC 5.3.1.28). Catalysed by D-sedoheptulose 7-phosphate isomerase: BBH56_06915.
Step 2: D-glycero-alpha-D-manno-Heptose 7-phosphate <=> D-glycero-alpha-D-manno-Heptose 1,7-bisphosphate. Reaction R09770. No gene is listed for this step.
Step 3: D-glycero-alpha-D-manno-Heptose 1,7-bisphosphate <=> D-glycero-alpha-D-manno-Heptose 1-phosphate. D-glycero-alpha-D-manno-Heptose 1,7-bisphosphate + H2O <=> D-glycero-alpha-D-manno-Heptose 1-phosphate + Orthophosphate (R09771, EC 3.1.3.83). Catalysed by D-glycero-D-manno-heptose 1,7-bisphosphate phosphatase: BBH56_08695.
Step 4: D-glycero-alpha-D-manno-Heptose 1-phosphate <=> GDP-D-glycero-alpha-D-manno-heptose. Reaction R09772. No gene is listed for this step.

UDP-GalNAcA biosynthesis, UDP-GlcNAc => UDP-GalNAcA (module M01036, partly present)
Step 1: UDP-N-acetyl-alpha-D-glucosamine <=> UDP-N-acetyl-2-amino-2-deoxy-D-glucuronate. UDP-N-acetyl-alpha-D-glucosamine + 2 NAD+ + H2O <=> UDP-N-acetyl-2-amino-2-deoxy-D-glucuronate + 2 NADH + 2 H+ (R00421, EC 1.1.1.136). Catalysed by UDP-N-acetyl-D-glucosamine/UDP-N-acetyl-D-galactosamine dehydrogenase: BBH56_08335.
Step 2: UDP-N-acetyl-2-amino-2-deoxy-D-glucuronate <=> UDP-N-acetyl-D-galactosaminuronic acid. Reaction R08706. No gene is listed for this step.
Step 3: From the substrate of step 1: UDP-N-acetyl-alpha-D-glucosamine <=> UDP-N-acetyl-D-galactosamine. Reaction R00418. No gene is listed for this step.
Step 4: UDP-N-acetyl-D-galactosamine <=> UDP-N-acetyl-D-galactosaminuronic acid. UDP-N-acetyl-D-galactosamine + 2 NAD+ + H2O <=> UDP-N-acetyl-D-galactosaminuronic acid + 2 NADH + 2 H+ (R06894, EC 1.1.1.-). Catalysed by UDP-N-acetyl-D-glucosamine/UDP-N-acetyl-D-galactosamine dehydrogenase: BBH56_08335.

Zeaxanthin biosynthesis, lycopene => beta-carotene => zeaxanthin (module M01045, partly present)
Step 1: Lycopene <=> gamma-Carotene (R05341, EC 5.5.1.19). Catalysed by lycopene beta-cyclase: BBH56_04795.
Step 2: gamma-Carotene <=> beta-Carotene (R03824, EC 5.5.1.19). Catalysed by lycopene beta-cyclase: BBH56_04795.
Step 3: beta-Carotene => beta-Cryptoxanthin. Reaction R07558. No gene is listed for this step.
Step 4: beta-Cryptoxanthin => Zeaxanthin. Reaction R07559. No gene is listed for this step.

Further reactions
3-Oxohexanoyl-CoA <=> Butanoyl-CoA + Acetyl-CoA. Acetyl-CoA + Butanoyl-CoA <=> CoA + 3-Oxohexanoyl-CoA (R01177, EC 2.3.1.9). Catalysed by acetyl-CoA C-acetyltransferase: BBH56_01270.
Acetoacetyl-CoA <=> Acetyl-CoA. 2 Acetyl-CoA <=> CoA + Acetoacetyl-CoA (R00238, EC 2.3.1.9). Catalysed by acetyl-CoA C-acetyltransferase: BBH56_01270.
Acetoacetyl-CoA <=> (R)-3-Hydroxybutanoyl-CoA. (R)-3-Hydroxybutanoyl-CoA + NADP+ <=> Acetoacetyl-CoA + NADPH + H+ (R01977, EC 1.1.1.36). Catalysed by acetoacetyl-CoA reductase: BBH56_01280, BBH56_03370.
2-Oxoglutarate <=> L-Glutamate. L-Glutamate + NADP+ + H2O <=> 2-Oxoglutarate + Ammonia + NADPH + H+ (R00248, EC 1.4.1.13). Catalysed by glutamate synthase (NADPH) large chain: BBH56_00480; glutamate synthase (NADPH) small chain: BBH56_00475.
5'-Methylthioadenosine <=> S-Methyl-5-thio-D-ribose 1-phosphate. 5'-Methylthioadenosine + Orthophosphate <=> Adenine + S-Methyl-5-thio-D-ribose 1-phosphate (R01402, EC 2.4.2.28). Catalysed by purine-nucleoside/S-methyl-5'-thioadenosine phosphorylase / adenosine deaminase: BBH56_01140.
5-Oxopentanoate <=> Glutarate. 5-Oxopentanoate + NAD+ + H2O <=> Glutarate + NADH + H+ (R02401, EC 1.2.1.20). Catalysed by succinate-semialdehyde dehydrogenase / glutarate-semialdehyde dehydrogenase: BBH56_01535.
Delta1-Piperideine-2-carboxylate <=> L-Pipecolate. L-Pipecolate + NADP+ <=> Delta1-Piperideine-2-carboxylate + NADPH + H+ (R02203, EC 1.5.1.1). Catalysed by 1-piperideine-2-carboxylate/1-pyrroline-2-carboxylate reductase [NAD(P)H]: BBH56_00065.
2-Phosphoglycolate <=> Glycolate. 2-Phosphoglycolate + H2O <=> Glycolate + Orthophosphate (R01334, EC 3.1.3.18). Catalysed by phosphoglycolate phosphatase: BBH56_00915.
Glycine <=> Ammonia. Glycine + Tetrahydrofolate + NAD+ <=> 5,10-Methylenetetrahydrofolate + Ammonia + CO2 + NADH + H+ (R01221, EC 1.4.1.27). Catalysed by dihydrolipoyl dehydrogenase: BBH56_08865, BBH56_09025; glycine cleavage system H protein: BBH56_08360.
1-Deoxy-D-xylulose 5-phosphate + Iminoglycine + Thiocarboxy-[sulfur-carrier protein] <=> 2-[(2R,5Z)-2-Carboxy-4-methylthiazol-5(2H)-ylidene]ethyl phosphate. 1-Deoxy-D-xylulose 5-phosphate + Iminoglycine + Thiocarboxy-[sulfur-carrier protein] <=> 2-[(2R,5Z)-2-Carboxy-4-methylthiazol-5(2H)-ylidene]ethyl phosphate + Sulfur-carrier protein + 2 H2O (R10247, EC 2.8.1.10). Catalysed by thiazole synthase: BBH56_00140.
Demethylmenaquinol <=> Menaquinol. Demethylmenaquinol + S-Adenosyl-L-methionine <=> Menaquinol + S-Adenosyl-L-homocysteine (R09736, EC 2.1.1.163). Catalysed by demethylmenaquinone methyltransferase / 2-methoxy-6-polyprenyl-1,4-benzoquinol methylase: BBH56_08765.
Cob(II)yrinate a,c diamide <=> Adenosyl cobyrinate a,c diamide. 2 ATP + 2 Cob(II)yrinate a,c diamide + [Reduced NADPH---hemoprotein reductase] <=> 2 Triphosphate + 2 Adenosyl cobyrinate a,c diamide + [Oxidized NADPH---hemoprotein reductase] (R12184, EC 2.5.1.17). Catalysed by cob(I)alamin adenosyltransferase: BBH56_00175, BBH56_07890.
Coproporphyrin III <=> Fe-coproporphyrin III. Fe-coproporphyrin III + 2 H+ <=> Coproporphyrin III + Fe2+ (R11329, EC 4.99.1.9). Catalysed by protoporphyrin/coproporphyrin ferrochelatase: BBH56_09395.
L-Leucine <=> 4-Methyl-2-oxopentanoate. L-Leucine + 2-Oxoglutarate <=> 4-Methyl-2-oxopentanoate + L-Glutamate (R01090, EC 2.6.1.42). Catalysed by branched-chain amino acid aminotransferase: BBH56_09220.
Oxaloacetate <=> L-Aspartate. L-Aspartate + 2-Oxoglutarate <=> Oxaloacetate + L-Glutamate (R00355, EC 2.6.1.1). Catalysed by aspartate aminotransferase: BBH56_02720.
Anthraniloyl-CoA <=> 2-Methylquinolin-4-ol. Anthraniloyl-CoA + 2 Malonyl-CoA <=> 2-Methylquinolin-4-ol + 3 CO2 + 3 CoA (R12049, EC 2.3.1.-). Catalysed by acyl carrier protein: BBH56_03935.
Indoleglycerol phosphate <=> Indole. Indoleglycerol phosphate <=> Indole + D-Glyceraldehyde 3-phosphate (R02340, EC 4.2.1.20). Catalysed by tryptophan synthase alpha chain: BBH56_06460; tryptophan synthase beta chain: BBH56_06465; tryptophan synthase beta chain: BBH56_05580.
7-Cyano-7-carbaguanine <=> 7-Aminomethyl-7-carbaguanine. 7-Aminomethyl-7-carbaguanine + 2 NADP+ <=> 7-Cyano-7-carbaguanine + 2 NADPH + 2 H+ (R07605, EC 1.7.1.13). Catalysed by 7-cyano-7-deazaguanine reductase: BBH56_04525.
Acetyl phosphate <=> Acetyl-CoA. Acetyl-CoA + Orthophosphate <=> CoA + Acetyl phosphate (R00230, EC 2.3.1.8). Catalysed by phosphate acetyltransferase: BBH56_04810.
Acetate <=> Acetyl-CoA. ATP + Acetate + CoA <=> AMP + Diphosphate + Acetyl-CoA (R00235, EC 6.2.1.1). Catalysed by acetyl-CoA synthetase: BBH56_02470.
Thiamin monophosphate <=> Thiamine. Thiamin monophosphate + H2O <=> Thiamine + Orthophosphate (R02135, EC 3.1.3.1, 3.1.3.100). Catalysed by alkaline phosphatase: BBH56_03090; ribosome biogenesis GTPase / thiamine phosphate phosphatase: BBH56_05125.
L-Threonine <=> 2-Oxobutanoate. L-Threonine <=> 2-Oxobutanoate + Ammonia (R00996, EC 4.3.1.19). Catalysed by threonine dehydratase: BBH56_08225.
L-Serine <=> O-Acetyl-L-serine. L-Serine + Acetyl-CoA <=> O-Acetyl-L-serine + CoA (R00586, EC 2.3.1.30). Catalysed by serine O-acetyltransferase: BBH56_02185.
Ammonia <=> L-Glutamine. ATP + L-Glutamate + Ammonia <=> ADP + Orthophosphate + L-Glutamine (R00253, EC 6.3.1.2). Catalysed by glutamine synthetase: BBH56_08710.
(2R)-3-Sulfolactate <=> 3-Sulfopyruvate. (2R)-3-Sulfolactate + NAD+ <=> 3-Sulfopyruvate + NADH + H+ (R07136, EC 1.1.1.37). Catalysed by malate dehydrogenase: BBH56_07380.
L-Serine <=> Pyruvate. L-Serine <=> Pyruvate + Ammonia (R00220, EC 4.3.1.19). Catalysed by threonine dehydratase: BBH56_08225.
dTDP-glucose <=> dTDP-4-oxo-6-deoxy-D-glucose. dTDP-glucose <=> dTDP-4-oxo-6-deoxy-D-glucose + H2O (R06513, EC 4.2.1.46). Catalysed by dTDP-glucose 4,6-dehydratase: BBH56_08265.
CDP-4-dehydro-6-deoxy-D-glucose <=> CDP-4-dehydro-3,6-dideoxy-D-glucose. CDP-4-dehydro-3,6-dideoxy-D-glucose + NAD+ + H2O <=> CDP-4-dehydro-6-deoxy-D-glucose + NADH + H+ (R03391, EC 1.17.1.1). Catalysed by CDP-4-dehydro-6-deoxyglucose reductase, E3: BBH56_00415.
CDP-4-dehydro-6-deoxy-D-glucose <=> CDP-4-dehydro-3,6-dideoxy-D-glucose. CDP-4-dehydro-3,6-dideoxy-D-glucose + NADP+ + H2O <=> CDP-4-dehydro-6-deoxy-D-glucose + NADPH + H+ (R03392, EC 1.17.1.1). Catalysed by CDP-4-dehydro-6-deoxyglucose reductase, E3: BBH56_00415.
1D-myo-Inositol 3-phosphate <=> myo-Inositol. 1D-myo-Inositol 3-phosphate + H2O <=> myo-Inositol + Orthophosphate (R01187, EC 3.1.3.25). Catalysed by myo-inositol-1(or 4)-monophosphatase: BBH56_02175.
N-Acetylputrescine <=> N4-Acetylaminobutanal. N-Acetylputrescine + H2O + Oxygen <=> N4-Acetylaminobutanal + Ammonia + Hydrogen peroxide (R04025, EC 1.4.3.4). Catalysed by monoamine oxidase: BBH56_05030.
gamma-Glutamyl-gamma-aminobutyraldehyde <=> 4-(L-gamma-Glutamylamino)butanoate. gamma-Glutamyl-gamma-aminobutyraldehyde + NAD+ + H2O <=> 4-(L-gamma-Glutamylamino)butanoate + NADH + H+ (R07417, EC 1.2.1.99). Catalysed by 4-(gamma-glutamylamino)butanal dehydrogenase: BBH56_04985.
gamma-Glutamyl-gamma-aminobutyraldehyde <=> 4-(L-gamma-Glutamylamino)butanoate. gamma-Glutamyl-gamma-aminobutyraldehyde + NADP+ + H2O <=> 4-(L-gamma-Glutamylamino)butanoate + NADPH + H+ (R07418, EC 1.2.1.99). Catalysed by 4-(gamma-glutamylamino)butanal dehydrogenase: BBH56_04985.
(S)-Malate <=> Pyruvate + CO2. (S)-Malate + NADP+ <=> Pyruvate + CO2 + NADPH + H+ (R00216, EC 1.1.1.40). Catalysed by malate dehydrogenase (oxaloacetate-decarboxylating)(NADP+): BBH56_08845.
Sulfate <=> Adenylyl sulfate. ATP + Sulfate <=> Diphosphate + Adenylyl sulfate (R00529, EC 2.7.7.4). Catalysed by sulfate adenylyltransferase: BBH56_07365.
Sulfite <=> Hydrogen sulfide. Hydrogen sulfide + 3 NADP+ + 3 H2O <=> Sulfite + 3 NADPH + 3 H+ (R00858, EC 1.8.1.2). Catalysed by sulfite reductase (NADPH) flavoprotein alpha-component: BBH56_04695.
Dihydrolipoylprotein <=> Lipoylprotein. Dihydrolipoylprotein + NAD+ <=> Lipoylprotein + NADH + H+ (R03815, EC 1.8.1.4). Catalysed by dihydrolipoyl dehydrogenase: BBH56_08865, BBH56_09025.
UDP-alpha-D-galactose <=> UDP-glucose. UDP-glucose <=> UDP-alpha-D-galactose (R00291, EC 5.1.3.2). Catalysed by UDP-glucose 4-epimerase: BBH56_08270.
1-Acyl-sn-glycerol 3-phosphate <=> Phosphatidate. Phosphatidate + CoA <=> 1-Acyl-sn-glycerol 3-phosphate + Acyl-CoA (R02241, EC 2.3.1.51). Catalysed by 1-acyl-sn-glycerol-3-phosphate acyltransferase: BBH56_08690.
(S)-1-Pyrroline-5-carboxylate <=> L-Proline. L-Proline + NAD+ <=> (S)-1-Pyrroline-5-carboxylate + NADH + H+ (R01248, EC 1.5.1.2). Catalysed by pyrroline-5-carboxylate reductase: BBH56_00735.
delta-Carotene <=> alpha-Carotene (R06962, EC 5.5.1.19). Catalysed by lycopene beta-cyclase: BBH56_04795.
Prephenate <=> Phenylpyruvate. Prephenate <=> Phenylpyruvate + H2O + CO2 (R01373, EC 4.2.1.51). Catalysed by chorismate mutase / prephenate dehydratase: BBH56_02605.
Phenylpyruvate <=> L-Phenylalanine. L-Phenylalanine + 2-Oxoglutarate <=> Phenylpyruvate + L-Glutamate (R00694, EC 2.6.1.1, 2.6.1.9). Catalysed by aspartate aminotransferase: BBH56_02720; histidinol-phosphate aminotransferase: BBH56_05790.
L-Arogenate <=> L-Phenylalanine. L-Arogenate <=> L-Phenylalanine + H2O + CO2 (R00691, EC 4.2.1.51). Catalysed by chorismate mutase / prephenate dehydratase: BBH56_02605.
Betaine <=> N,N-Dimethylglycine. Betaine + L-Homocysteine <=> N,N-Dimethylglycine + L-Methionine (R02821, EC 2.1.1.5). Catalysed by betaine-homocysteine S-methyltransferase: BBH56_03220.
UDP-glucuronate <=> UDP-D-xylose. UDP-glucuronate <=> UDP-D-xylose + CO2 (R01384, EC 4.1.1.35). Catalysed by UDP-glucuronate decarboxylase: BBH56_09265.
Nitrite <=> Ammonia. Ammonia + 2 H2O + 6 Oxidized ferredoxin <=> Nitrite + 6 Reduced ferredoxin + 6 H+ (R00790, EC 1.7.7.1). Catalysed by ferredoxin-nitrite reductase: BBH56_04690.
D-Glucose 1-phosphate <=> D-Glucose 6-phosphate (R08639, EC 5.4.2.2). Catalysed by phosphomannomutase / phosphoglucomutase: BBH56_00225.
Thiosulfate <=> Tetrathionate. 2 Thiosulfate + 2 Ferricytochrome c <=> Tetrathionate + 2 Ferrocytochrome c (R00029, EC 1.8.2.2). Catalysed by thiosulfate dehydrogenase: BBH56_07725.
Hexadecanoic acid <=> Palmitoyl-CoA. ATP + Hexadecanoic acid + CoA <=> AMP + Palmitoyl-CoA + Diphosphate (R01280, EC 6.2.1.3). Catalysed by long-chain-fatty-acid---CoA ligase: BBH56_07345.
